Phosphonate and phosphinate metabolism in Magnetococcus sp. (strain MC-1)
Subsystem of Path2Models BMID000000140282, a genome-scale metabolic model of Magnetococcus sp. (strain MC-1). It holds 1 reaction and 1 gene.
The model assigns no subsystems; reactions are grouped by the KEGG pathway of their KEGG reaction, so a group may be only a fragment of its pathway. Arrows are two-way because the pipeline did not curate directions.

- H2O + hydrogen phosphonatoacetate(2-) ⇌ H(+) + acetate + phosphate in the intracellular. Phosphonoacetate phosphonohydrolase (EC 3.11.1.2), encoded by Mmc1_2533.